Model Exported from COBRA Toolbox (hongzhonglu/yeast_GEM_multi_omics_analysis): Arginine and proline metabolism
Organism: Saccharomyces cerevisiae S288C
27 reactions and 17 genes.

reaction | equation | compartment | EC | gene rule | PMID
adenosylmethionine decarboxylase | H+ + S-adenosyl-L-methionine => carbon dioxide + S-adenosylmethioninamine | cytoplasm | - | SPE2 [YOL052C] | -
spermidine synthase | putrescine + S-adenosylmethioninamine => 5'-S-methyl-5'-thioadenosine + H+ + spermidine | cytoplasm | - | SPE3 [YPR069C] | -
deoxyhypusine synthase, cytosolic/mitochondrial | H2O + spermidine + ubiquinone-6 => 4-aminobutanal + trimethylenediamine + ubiquinol-6 | cytoplasm | - | DYS1 [YHR068W] | -
4-Aminobutyraldehyde:NAD+ oxidoreductase | 4-aminobutanal + H2O + NADP(+) <=> gamma-aminobutyrate + 2 H+ + NADPH | cytoplasm | - | HFD1 [YMR110C] | -
4-aminobutanal:NAD+ 1-oxidoreductase; 4-aminobutyraldehyde:NAD+ oxidoreductase | 4-aminobutanal + H2O + NAD => gamma-aminobutyrate + 2 H+ + NADH | cytoplasm | - | HFD1 [YMR110C] | -
spermine synthase | S-adenosylmethioninamine + spermidine => 5'-S-methyl-5'-thioadenosine + H+ + spermine | cytoplasm | - | SPE4 [YLR146C] | -
poylamine oxidase | H2O + oxygen + spermine => 3-aminopropanal + hydrogen peroxide + spermidine | cytoplasm | - | FMS1 [YMR020W] | -
spermidine acetyltransferase | acetyl-CoA + spermidine => coenzyme A + H+ + N(1)-acetylspermidine | cytoplasm | - | - | -
diamine transaminase | acetyl-CoA + spermine => coenzyme A + H+ + N(1)-acetylspermine | cytoplasm | - | PAA1 [YDR071C] | -
amidase | 4-guanidinobutanamide + H2O => 4-guanidinobutanoic acid + ammonium | cytoplasm | - | AMD2 [YDR242W] or HER2 [YMR293C] | -
Aminobutyraldehyde dehydrogenase | 4-aminobutanal + H2O + NAD => gamma-aminobutyrate + 2 H+ + NADH | cytoplasm | - | ALD4 [YOR374W] | -
L-1-pyrroline-3-hydroxy-5-carboxylate dehydrogenase | 1-pyrroline-3-hydroxy-5-carboxylic acid + 2 H2O + NAD <=> erythro-4-hydroxy-L-glutamic acid + H+ + NADH | cytoplasm | - | PUT2 [YHR037W] | -
L-4-hydroxyglutamate semialdehyde dehydrogenase | H2O + L-4-hydroxyglutamic semialdehyde + NAD <=> erythro-4-hydroxy-L-glutamic acid + 2 H+ + NADH | cytoplasm | - | PUT2 [YHR037W] | -
L-erythro-4-hydroxyglutamate:2-oxoglutarate aminotransferase | 2-oxoglutarate + erythro-4-hydroxy-L-glutamic acid => 4-hydroxy-2-oxoglutarate + L-glutamate | cytoplasm | - | AAT2 [YLR027C] | -
glutamate 5-kinase | ATP + L-glutamate => ADP + L-gamma-glutamyl phosphate | cytoplasm | - | PRO1 [YDR300C] | -
glutamate-5-semialdehyde dehydrogenase | H+ + L-gamma-glutamyl phosphate + NADPH => L-glutamic 5-semialdehyde + NADP(+) + phosphate | cytoplasm | - | PRO2 [YOR323C] | -
L-glutamate 5-semialdehyde dehydratase | L-glutamic 5-semialdehyde <=> 1-pyrroline-5-carboxylate + H+ + H2O | cytoplasm | - | - | -
pyrroline-5-carboxylate reductase | 1-pyrroline-5-carboxylate + 2 H+ + NADPH => L-proline + NADP(+) | cytoplasm | - | PRO3 [YER023W] | -
L-erythro-4-hydroxyglutamate:2-oxoglutarate aminotransferase | 2-oxoglutarate + erythro-4-hydroxy-L-glutamic acid => 4-hydroxy-2-oxoglutarate + L-glutamate | cytoplasm | - | AAT2 [YLR027C] | -
ornithine decarboxylase | H+ + ornithine => carbon dioxide + putrescine | cytoplasm | - | SPE1 [YKL184W] | -
ornithine transaminase | 2-oxoglutarate + ornithine => L-glutamate + L-glutamic 5-semialdehyde | cytoplasm | - | CAR2 [YLR438W] | -
L-1-pyrroline-3-hydroxy-5-carboxylate spontaneous conversion to L-4-hydroxyglutamate semialdehyde | 1-pyrroline-3-hydroxy-5-carboxylic acid + H+ + H2O => L-4-hydroxyglutamic semialdehyde | cytoplasm | - | - | -
N4-Acetylaminobutanal:NAD+ oxidoreductase | H2O + NAD + N4-Acetylaminobutanal <=> 2 H+ + NADH + 4-Acetamidobutanoate | cytoplasm | - | HFD1 [YMR110C] | -
R07420 | N-phosphocreatine => phosphate + creatinine | cytoplasm | - | - | -
ATP:L-arginine Nomega-phosphotransferase | ADP + H+ + N(omega)-phospho-L-arginine <=> ATP + L-arginine | cytoplasm | - | - | -
L-hydroxyproline reductase (NADP) | 1-pyrroline-3-hydroxy-5-carboxylic acid + 2 H+ + NADPH => NADP(+) + trans-4-hydroxy-L-proline | cytoplasm | - | PRO3 [YER023W] | -
trans-4-hydroxy-L-proline dehydrogenase | NAD + trans-4-hydroxy-L-proline <=> 1-pyrroline-3-hydroxy-5-carboxylic acid + 2 H+ + NADH | cytoplasm | - | PRO3 [YER023W] | -